One subsystem of C_beijerinckii_13821 (DriesClose/Validation-PaRMMoSaHN), a genome-scale metabolic model of an organism or community that the file does not name: 81 reactions and 12 genes.

reaction | equation | compartment | EC | gene rule | PMID
Butanoate:CoA ligase (AMP-forming) | ATP + CoA + Butyrate -> PPi + H+ + AMP + Butyryl-CoA | cytosol | 6.2.1.3 | EGBHEG_01720 | -
Palmitate:CoA ligase (AMP-forming) | ATP + CoA + Palmitate -> PPi + H+ + AMP + Palmitoyl-CoA | cytosol | 6.2.1.3 | EGBHEG_01720 | -
FACOAL140(ISO) | ATP + CoA + fa1 -> PPi + AMP + fa1coa | cytosol | 6.2.1.3 | EGBHEG_01720 | -
FACOAL150(anteiso) | ATP + CoA + fa4 -> PPi + AMP + fa4coa | cytosol | 6.2.1.3 | EGBHEG_01720 | -
FACOAL150(ISO) | ATP + CoA + fa3 -> PPi + AMP + fa3coa | cytosol | 6.2.1.3 | EGBHEG_01720 | -
FACOAL160(ISO) | ATP + CoA + fa6 -> PPi + AMP + fa6coa | cytosol | 6.2.1.3 | EGBHEG_01720 | -
FACOAL170(anteiso) | ATP + CoA + fa12 -> PPi + AMP + fa12coa | cytosol | 6.2.1.3 | EGBHEG_01720 | -
FACOAL170(ISO) | ATP + CoA + fa11 -> PPi + AMP + fa11coa | cytosol | 6.2.1.3 | EGBHEG_01720 | -
(3R)-3-Hydroxybutanoyl-[acyl-carrier-protein] hydro-lyase | (R)-3-Hydroxybutanoyl-[acyl-carrier protein] -> H2O + But-2-enoyl-[acyl-carrier protein] | cytosol | 4.2.1.59, 4.2.1.58, 4.2.1.60, 4.2.1.61 | EGBHEG_18905 | -
3-hydroxyacyl-[acyl-carrier-protein] dehydratase (n-C4:0) | (R)-3-Hydroxyacyl-[acyl-carrier protein] <-> H2O + But-2-enoyl-[acyl-carrier protein] | cytosol | 4.2.1.59, 4.2.1.58, 4.2.1.60, 4.2.1.61 | EGBHEG_18905 | -
(3R)-3-Hydroxybutanoyl-[acyl-carrier-protein] hydro-lyase | D-3-Hydroxyhexanoyl-[acp] <-> H2O + (2E)-Hexenoyl-[acp] | cytosol | 2.3.1.86 | EGBHEG_01720 or EGBHEG_18905 | -
(3R)-3-Hydroxypalmitoyl-[acyl-carrier-protein] hydro-lyase | R-3-hydroxypalmitoyl-acyl-carrierprotein- <-> H2O + (2E)-Hexadecenoyl-[acp] | cytosol | 2.3.1.86 | EGBHEG_01720 or EGBHEG_18905 | -
(3R)-3-Hydroxybutanoyl-[acyl-carrier-protein] hydro-lyase | (R)-3-Hydroxyoctanoyl-[acyl-carrier protein] -> H2O + (2E)-Octenoyl-[acp] | cytosol | 2.3.1.86 | EGBHEG_01720 or EGBHEG_18905 | -
(3R)-3-Hydroxypalmitoyl-[acyl-carrier-protein] hydro-lyase | HMA <-> H2O + (2E)-Tetradecenoyl-[acp] | cytosol | 2.3.1.86 | EGBHEG_01720 or EGBHEG_18905 | -
(3R)-3-Hydroxypalmitoyl-[acyl-carrier-protein]:NADP+ oxidoreductase | NADP + R-3-hydroxypalmitoyl-acyl-carrierprotein- <-> H+ + NADPH + 3-oxohexadecanoyl-acp | cytosol | 2.3.1.86 | EGBHEG_01720 or EGBHEG_12445 or EGBHEG_14800 | -
(3R)-3-Hydroxyhexanoyl-[acyl-carrier-protein]:NADP+ oxidoreductase | NADP + D-3-Hydroxyhexanoyl-[acp] <-> H+ + NADPH + 3-Oxohexanoyl-[acp] | cytosol | 2.3.1.86 | EGBHEG_01720 or EGBHEG_12445 or EGBHEG_14800 | -
(3R)-3-Hydroxybutanoyl-[acyl-carrier protein]:NADP+ oxidoreductase | NADP + (R)-3-Hydroxybutanoyl-[acyl-carrier protein] <-> H+ + NADPH + Acetoacetyl-ACP | cytosol | 2.3.1.86 | EGBHEG_01720 or EGBHEG_12445 or EGBHEG_14800 | -
(3R)-3-Hydroxydodecanoyl-[acyl-carrier-protein]:NADP+ oxidoreductase | NADP + D-3-Hydroxydodecanoyl-[acp] <-> H+ + NADPH + 3-oxododecanoyl-acp | cytosol | 2.3.1.86 | EGBHEG_01720 or EGBHEG_12445 or EGBHEG_14800 | -
(3R)-3-Hydroxyoctanoyl-[acyl-carrier-protein]:NADP+ oxidoreductase | NADP + (R)-3-Hydroxyoctanoyl-[acyl-carrier protein] <-> H+ + NADPH + 3-oxooctanoyl-acp | cytosol | 2.3.1.86 | EGBHEG_01720 or EGBHEG_12445 or EGBHEG_14800 | -
(3R)-3-Hydroxytetradecanoyl-[acyl-carrier-protein]:NADP+ oxidoreductase | NADP + HMA <-> H+ + NADPH + 3-oxotetradecanoyl-acp | cytosol | 2.3.1.86 | EGBHEG_01720 or EGBHEG_12445 or EGBHEG_14800 | -
Octanoyl-[acyl-carrier protein]:malonyl-[acyl-carrier-protein] C-acyltransferase (decarboxylating) | H+ + Octanoyl-ACP + Malonyl-acyl-carrierprotein- -> CO2 + 3-oxodecanoyl-acp + ACP | cytosol | 2.3.1.179, 2.3.1.41 | EGBHEG_01720 or EGBHEG_11405 or EGBHEG_18875 or EGBHEG_18895 or EGBHEG_25505 or EGBHEG_25510 or EGBHEG_25580 | -
(3R)-3-Hydroxydecanoyl-[acyl-carrier-protein]:NADP+ oxidoreductase | H+ + NADPH + 3-oxodecanoyl-acp -> NADP + (R)-3-Hydroxydecanoyl-[acyl-carrier protein] | cytosol | 2.3.1.86 | EGBHEG_01720 or EGBHEG_12445 or EGBHEG_14800 | -
(3R)-3-Hydroxybutanoyl-[acyl-carrier-protein] hydro-lyase | (R)-3-Hydroxydecanoyl-[acyl-carrier protein] <-> H2O + (2E)-Decenoyl-[acp] | cytosol | 2.3.1.86 | EGBHEG_01720 or EGBHEG_18905 | -
Tetradecanoyl-[acyl-carrier protein]:malonyl-[acyl-carrier-protein] C-acyltransferase (decarboxylating) | H+ + Myristoyl-ACP + Malonyl-acyl-carrierprotein- -> CO2 + 3-oxohexadecanoyl-acp + ACP | cytosol | 2.3.1.179, 2.3.1.41 | EGBHEG_01720 or EGBHEG_11405 or EGBHEG_18875 or EGBHEG_18895 or EGBHEG_25505 or EGBHEG_25510 or EGBHEG_25580 | -
dodecanoyl-[acyl-carrier-protein]:malonyl-[acyl-carrier-protein] C-acyltransferase (decarboxylating) | H+ + Dodecanoyl-ACP + Malonyl-acyl-carrierprotein- -> CO2 + 3-oxotetradecanoyl-acp + ACP | cytosol | 2.3.1.179, 2.3.1.41 | EGBHEG_01720 or EGBHEG_11405 or EGBHEG_18875 or EGBHEG_18895 or EGBHEG_25505 or EGBHEG_25510 or EGBHEG_25580 | -
butyryl-[acyl-carrier protein]:malonyl-[acyl-carrier-protein] C-acyltransferase (decarboxylating) | H+ + Butyryl-ACP + Malonyl-acyl-carrierprotein- -> CO2 + 3-Oxohexanoyl-[acp] + ACP | cytosol | 2.3.1.179, 2.3.1.41 | EGBHEG_01720 or EGBHEG_11405 or EGBHEG_18875 or EGBHEG_18895 or EGBHEG_25505 or EGBHEG_25510 or EGBHEG_25580 | -
Acyl-[acyl-carrier-protein]:malonyl-[acyl-carrier-protein] C-acyltransferase (decarboxylating) | H+ + Malonyl-acyl-carrierprotein- + Acetyl-ACP -> CO2 + Acetoacetyl-ACP + ACP | cytosol | 2.3.1.179, 2.3.1.41 | EGBHEG_01720 or EGBHEG_11405 or EGBHEG_18875 or EGBHEG_18895 or EGBHEG_25505 or EGBHEG_25510 or EGBHEG_25580 | -
Decanoyl-[acyl-carrier protein]:malonyl-[acyl-carrier-protein] C-acyltransferase (decarboxylating) | H+ + Decanoyl-ACP + Malonyl-acyl-carrierprotein- -> CO2 + 3-oxododecanoyl-acp + ACP | cytosol | 2.3.1.179, 2.3.1.41 | EGBHEG_01720 or EGBHEG_11405 or EGBHEG_18875 or EGBHEG_18895 or EGBHEG_25505 or EGBHEG_25510 or EGBHEG_25580 | -
hexanoyl-[acyl-carrier protein]:malonyl-[acyl-carrier-protein] C-acyltransferase (decarboxylating) | H+ + Hexanoyl-ACP + Malonyl-acyl-carrierprotein- -> CO2 + 3-oxooctanoyl-acp + ACP | cytosol | 2.3.1.179, 2.3.1.41 | EGBHEG_01720 or EGBHEG_11405 or EGBHEG_18875 or EGBHEG_18895 or EGBHEG_25505 or EGBHEG_25510 or EGBHEG_25580 | -
Dodecanoyl-[acyl-carrier-protein] hydrolase | H2O + Dodecanoyl-ACP -> H+ + ACP + ddca | cytosol | 3.1.2.21 | EGBHEG_07090 or EGBHEG_20760 | -
acyl-coenzyme A ligase | ATP + CoA + ddca -> PPi + H+ + AMP + Lauroyl-CoA | cytosol | 6.2.1.3 | EGBHEG_01720 | -
(3R)-3-Hydroxypalmitoyl-[acyl-carrier protein] hydro-lyase | R-3-hydroxypalmitoyl-acyl-carrierprotein- <-> H2O + 2-Hexadecenoyl-[acyl-carrier protein] | cytosol | 4.2.1.59, 4.2.1.58, 4.2.1.60, 4.2.1.61 | EGBHEG_18905 | -
3-oxoacyl-[acyl-carrier-protein] synthase (n-C12:1) | H+ + Malonyl-acyl-carrierprotein- + cis-dec-3-enoyl-[acyl-carrier protein] -> CO2 + ACP + 3-oxo-cis-dodec-5-enoyl-[acyl-carrier protein] | cytosol | 2.3.1.179, 2.3.1.41 | EGBHEG_11405 or EGBHEG_18895 or EGBHEG_25505 or EGBHEG_25510 | -
3-oxoacyl-[acyl-carrier-protein] reductase (n-C12:1) | H+ + NADPH + 3-oxo-cis-dodec-5-enoyl-[acyl-carrier protein] <-> NADP + (R)-3-hydroxy-cis-dodec-5-enoyl-[acyl-carrier protein] | cytosol | 1.1.1.100 | EGBHEG_12445 or EGBHEG_14800 | -
3-hydroxyacyl-[acyl-carrier-protein] dehydratase (n-C12:1) | (R)-3-hydroxy-cis-dodec-5-enoyl-[acyl-carrier protein] -> H2O + trans-3-cis-5-dodecenoyl-[acyl-carrier protein] | cytosol | 4.2.1.59, 4.2.1.58, 4.2.1.60, 4.2.1.61 | EGBHEG_18905 | -
3-oxoacyl-[acyl-carrier-protein] synthase (n-C14:1) | H+ + Malonyl-acyl-carrierprotein- + cis-dodec-5-enoyl-[acyl-carrier protein] -> CO2 + ACP + 3-oxo-cis-myristol-7-eoyl-[acyl-carrier protein] | cytosol | 2.3.1.179, 2.3.1.41 | EGBHEG_11405 or EGBHEG_18895 or EGBHEG_25505 or EGBHEG_25510 | -
3-oxoacyl-[acyl-carrier-protein] reductase (n-C14:1) | H+ + NADPH + 3-oxo-cis-myristol-7-eoyl-[acyl-carrier protein] <-> NADP + (R)-3-hydroxy-cis-myristol-7-eoyl-[acyl-carrier protein] | cytosol | 1.1.1.100 | EGBHEG_12445 or EGBHEG_14800 | -
3-hydroxyacyl-[acyl-carrier-protein] dehydratase (n-C14:1) | (R)-3-hydroxy-cis-myristol-7-eoyl-[acyl-carrier protein] -> H2O + trans-3-cis-7-myristoleoyl-[acyl-carrier protein] | cytosol | 4.2.1.59, 4.2.1.58, 4.2.1.60, 4.2.1.61 | EGBHEG_18905 | -
3-oxoacyl-[acyl-carrier-protein] synthase (n-C16:1) | H+ + Malonyl-acyl-carrierprotein- + Tetradecenoyl-ACP -> CO2 + ACP + 3-oxo-cis-palm-9-eoyl-[acyl-carrier protein] | cytosol | 2.3.1.179, 2.3.1.41 | EGBHEG_11405 or EGBHEG_18895 or EGBHEG_25505 or EGBHEG_25510 | -
3-oxoacyl-[acyl-carrier-protein] reductase (n-C16:1) | H+ + NADPH + 3-oxo-cis-palm-9-eoyl-[acyl-carrier protein] <-> NADP + (R)-3-hydroxy-cis-palm-9-eoyl-[acyl-carrier protein] | cytosol | 1.1.1.100 | EGBHEG_12445 or EGBHEG_14800 | -
3-hydroxyacyl-[acyl-carrier-protein] dehydratase (n-C16:1) | (R)-3-hydroxy-cis-palm-9-eoyl-[acyl-carrier protein] -> H2O + trans-3-cis-9-palmitoleoyl-[acyl-carrier protein] | cytosol | 4.2.1.59, 4.2.1.58, 4.2.1.60, 4.2.1.61 | EGBHEG_18905 | -
3-oxoacyl-[acyl-carrier-protein] synthase (n-C18:0) | H+ + Malonyl-acyl-carrierprotein- + Palmitoyl-ACP -> CO2 + ACP + 3-Oxooctadecanoyl-[acyl-carrier protein] | cytosol | 2.3.1.179, 2.3.1.41 | EGBHEG_11405 or EGBHEG_18895 or EGBHEG_25505 or EGBHEG_25510 | -
3-oxoacyl-[acyl-carrier-protein] reductase (n-C18:0) | H+ + NADPH + 3-Oxooctadecanoyl-[acyl-carrier protein] <-> NADP + R-3-Hydroxyoctadecanoyl-acyl-carrierprotein- | cytosol | 1.1.1.100 | EGBHEG_12445 or EGBHEG_14800 | -
3-hydroxyacyl-[acyl-carrier-protein] dehydratase (n-C18:0) | R-3-Hydroxyoctadecanoyl-acyl-carrierprotein- -> H2O + trans-octadec-2-enoyl-[acyl-carrier protein] | cytosol | 4.2.1.59, 4.2.1.58, 4.2.1.60, 4.2.1.61 | EGBHEG_18905 | -
3-oxoacyl-[acyl-carrier-protein] synthase (n-C18:1) | H+ + Malonyl-acyl-carrierprotein- + Hexadecenoyl-ACP -> CO2 + ACP + 3-oxo-cis-vacc-11-enoyl-[acyl-carrier protein] | cytosol | 2.3.1.179, 2.3.1.41 | EGBHEG_11405 or EGBHEG_18895 or EGBHEG_25505 or EGBHEG_25510 | -
3-oxoacyl-[acyl-carrier-protein] reductase (n-C18:1) | H+ + NADPH + 3-oxo-cis-vacc-11-enoyl-[acyl-carrier protein] <-> NADP + (R)-3-hydroxy-cis-vacc-11-enoyl-[acyl-carrier protein] | cytosol | 1.1.1.100 | EGBHEG_12445 or EGBHEG_14800 | -
3-hydroxyacyl-[acyl-carrier-protein] dehydratase (n-C18:1) | (R)-3-hydroxy-cis-vacc-11-enoyl-[acyl-carrier protein] -> H2O + trans-3-cis-11-vacceoyl-[acyl-carrier protein] | cytosol | 4.2.1.59, 4.2.1.58, 4.2.1.60, 4.2.1.61 | EGBHEG_18905 | -
fatty-acyl-ACP hydrolase | H2O + Decanoyl-ACP -> H+ + ACP + Decanoate | cytosol | 3.1.2.14 | - | -
fatty-acid--CoA ligase (decanoate), peroxisomal | ATP + CoA + Decanoate -> PPi + H+ + AMP + Decanoyl-CoA | cytosol | 6.2.1.3 | EGBHEG_01720 | -
fatty-acyl-ACP hydrolase | H2O + Myristoyl-ACP -> H+ + ACP + Myristic acid | cytosol | 3.1.2.14 | - | -
acyl-coenzyme A ligase | ATP + CoA + Myristic acid -> PPi + H+ + AMP + Myristoyl-CoA | cytosol | 6.2.1.3 | EGBHEG_01720 | -
fatty-acyl-ACP hydrolase | H2O + Octanoyl-ACP -> H+ + ACP + octanoate | cytosol | 3.1.2.14 | - | -
octanoyl-CoA ligase | ATP + CoA + octanoate -> PPi + H+ + AMP + Octanoyl-CoA | cytosol | 6.2.1.3 | EGBHEG_01720 | -
fatty-acid-CoA ligase (decanoate transport via vectoral Co-A coupling) | ATP [cytosol] + CoA [cytosol] + H+ [extracellular space] + Decanoate [extracellular space] -> PPi [cytosol] + 2 H+ [cytosol] + AMP [cytosol] + Decanoyl-CoA [cytosol] | several | 6.2.1.3 | EGBHEG_01720 | -
fatty-acid-CoA ligase (dodecanoate transport via vectoral Co-A coupling) | ATP [cytosol] + CoA [cytosol] + H+ [extracellular space] + ddca [extracellular space] -> PPi [cytosol] + 2 H+ [cytosol] + AMP [cytosol] + Lauroyl-CoA [cytosol] | several | 6.2.1.3 | EGBHEG_01720 | -
fatty-acid-CoA ligase (tetradecanoate transport via vectoral Co-A coupling) | ATP [cytosol] + CoA [cytosol] + H+ [extracellular space] + Myristic acid [extracellular space] -> PPi [cytosol] + 2 H+ [cytosol] + AMP [cytosol] + Myristoyl-CoA [cytosol] | several | 6.2.1.3 | EGBHEG_01720 | -
fatty-acid-CoA ligase (tetradecenoate transport via vectoral Co-A coupling) | ATP [cytosol] + CoA [cytosol] + H+ [extracellular space] + tetradecenoate [extracellular space] -> PPi [cytosol] + H+ [cytosol] + AMP [cytosol] + Tetradecenoyl-CoA [cytosol] | several | 6.2.1.3 | EGBHEG_01720 | -
fatty-acid-CoA ligase (hexadecanoate transport via vectoral Co-A coupling) | ATP [cytosol] + CoA [cytosol] + H+ [extracellular space] + Palmitate [extracellular space] -> PPi [cytosol] + 2 H+ [cytosol] + AMP [cytosol] + Palmitoyl-CoA [cytosol] | several | 6.2.1.3 | EGBHEG_01720 | -
fatty-acid-CoA ligase (hexadecenoate transport via vectoral Co-A coupling) | ATP [cytosol] + CoA [cytosol] + H+ [extracellular space] + hexadecenoate [extracellular space] -> PPi [cytosol] + H+ [cytosol] + AMP [cytosol] + Hexadecenoyl-CoA [cytosol] | several | 6.2.1.3 | EGBHEG_01720 | -
fatty-acid-CoA ligase (octadecanoate transport via vectoral Co-A coupling) | ATP [cytosol] + CoA [cytosol] + H+ [extracellular space] + ocdca [extracellular space] -> PPi [cytosol] + 2 H+ [cytosol] + AMP [cytosol] + strcoa [cytosol] | several | 6.2.1.3 | EGBHEG_01720 | -
fatty-acid-CoA ligase (octadecenoate transport via vectoral Co-A coupling) | ATP [cytosol] + CoA [cytosol] + H+ [extracellular space] + octadecenoate [extracellular space] -> PPi [cytosol] + H+ [cytosol] + AMP [cytosol] + Octadecenoyl-CoA [cytosol] | several | 6.2.1.3 | EGBHEG_01720 | -
fatty-acid-CoA ligase (hexanoate transport via vectoral Co-A coupling) | ATP [cytosol] + CoA [cytosol] + H+ [extracellular space] + Hexanoate [extracellular space] -> PPi [cytosol] + 2 H+ [cytosol] + AMP [cytosol] + Hexanoyl-CoA [cytosol] | several | 6.2.1.3 | EGBHEG_01720 | -
fatty-acid-CoA ligase (octanoate transport via vectoral Co-A coupling) | ATP [cytosol] + CoA [cytosol] + H+ [extracellular space] + octanoate [extracellular space] -> PPi [cytosol] + 2 H+ [cytosol] + AMP [cytosol] + Octanoyl-CoA [cytosol] | several | 6.2.1.3 | EGBHEG_01720 | -
fatty-acid--CoA ligase (octadecynoate) | ATP + CoA + octadecynoate -> PPi + AMP + Octadecynoyl-CoA | cytosol | 6.2.1.3 | EGBHEG_01720 | -
fatty-acyl-ACP hydrolase | H2O + Octadecanoyl-ACP -> H+ + ACP + ocdca | cytosol | 3.1.2.14 | - | -
acyl-coenzyme A ligase | ATP + CoA + ocdca -> PPi + H+ + AMP + strcoa | cytosol | 6.2.1.3 | EGBHEG_01720 | -
fatty-acid--CoA ligase (Iso-C16:1) | ATP + CoA + Fatty acid (Iso-C16:1) <-> PPi + H+ + AMP + Iso-C16:1 CoA | cytosol | 6.2.1.3 | EGBHEG_01720 | -
fatty-acid--CoA ligase (anteiso-C17:1) | ATP + CoA + Fatty acid (Anteiso-C17:1) <-> PPi + H+ + AMP + Anteiso-C17:1 CoA | cytosol | 6.2.1.3 | EGBHEG_01720 | -
fatty-acid--CoA ligase (Iso-C17:1) | ATP + CoA + Fatty acid (Iso-C17:1) <-> PPi + H+ + AMP + Iso-C17:1 CoA | cytosol | 6.2.1.3 | EGBHEG_01720 | -
fatty-acid--CoA ligase (Iso-C14:0) | ATP + CoA + fa1 -> PPi + AMP + Iso-C14:0 CoA | cytosol | 6.2.1.3 | EGBHEG_01720 | -
fatty-acid--CoA ligase (anteiso-C15:0) | ATP + CoA + fa4 -> PPi + AMP + Anteiso-C15:0 CoA | cytosol | 6.2.1.3 | EGBHEG_01720 | -
fatty-acid--CoA ligase (Iso-C15:0) | ATP + CoA + fa3 -> PPi + AMP + Iso-C15:0 CoA | cytosol | 6.2.1.3 | EGBHEG_01720 | -
fatty-acid--CoA ligase (Iso-C16:0) | ATP + CoA + fa6 -> PPi + AMP + Iso-C16:0 CoA | cytosol | 6.2.1.3 | EGBHEG_01720 | -
fatty-acid--CoA ligase (Iso-C17:0) | ATP + CoA + fa11 -> PPi + AMP + Iso-C17:0 CoA | cytosol | 6.2.1.3 | EGBHEG_01720 | -
acyl coa transferase (c18:1(c9)) | ATP + CoA + Oleate -> PPi + H+ + AMP + cis-octadec-9-enoyl-coa | cytosol | 6.2.1.3 | EGBHEG_01720 | -
b-ketoacyl synthetase (Iso-C14:0) | 12 H+ + 8 NADPH + 4 Malonyl-acyl-carrierprotein- + Iso-C6:0 ACP -> 4 H2O + 4 CO2 + 8 NADP + 4 ACP + Iso-C14:0 ACP | cytosol | 2.3.1.179, 2.3.1.41 | EGBHEG_11405 or EGBHEG_18895 or EGBHEG_25505 or EGBHEG_25510 | -
b-ketoacyl synthetase (Iso-C15:0) | 12 H+ + 8 NADPH + 4 Malonyl-acyl-carrierprotein- + Iso-C7:0 ACP -> 4 H2O + 4 CO2 + 8 NADP + 4 ACP + iso-C15:0 ACP | cytosol | 2.3.1.179, 2.3.1.41 | EGBHEG_11405 or EGBHEG_18895 or EGBHEG_25505 or EGBHEG_25510 | -
b-ketoacyl synthetase (C15:0) | 15 H+ + 10 NADPH + 5 Malonyl-acyl-carrierprotein- + Fatty Acid (n-C5:0 ACP) -> 5 H2O + 5 CO2 + 10 NADP + 5 ACP + pentadecanoyl-ACP (n-C15:0ACP) | cytosol | 2.3.1.179, 2.3.1.41 | EGBHEG_11405 or EGBHEG_18895 or EGBHEG_25505 or EGBHEG_25510 | -
b-ketoacyl synthetase (Iso-C16:0) | 15 H+ + 10 NADPH + 5 Malonyl-acyl-carrierprotein- + Iso-C6:0 ACP -> 5 H2O + 5 CO2 + 10 NADP + 5 ACP + Iso-C16:0 ACP | cytosol | 2.3.1.179, 2.3.1.41 | EGBHEG_11405 or EGBHEG_18895 or EGBHEG_25505 or EGBHEG_25510 | -
b-ketoacyl synthetase (C17:0) | 18 H+ + 12 NADPH + 6 Malonyl-acyl-carrierprotein- + Fatty Acid (n-C5:0 ACP) -> 6 H2O + 6 CO2 + 12 NADP + 6 ACP + heptadecanoyl-ACP (n-C17:0ACP) | cytosol | 2.3.1.179, 2.3.1.41 | EGBHEG_11405 or EGBHEG_18895 or EGBHEG_25505 or EGBHEG_25510 | -
RXN-9548 | H2O + Stearoyl-[acyl-carrier protein] -> H+ + ACP + ocdca | cytosol | 3.1.2.14 | - | -

Subsystem: stearate biosynthesis IV